iBsu1103 (opencobra/m_model_collection): Pantothenate and CoA biosynthesis
Organism: an organism or community that the file does not name
10 reactions and 12 genes.
The model file names no subsystems; reactions are grouped by the subsystem or pathway that their identifiers have in BiGG, VMH, KEGG or MetaCyc, so a group may be only a fragment of its pathway.

- NADPH + H+ + ALCTT ⇌ 2,3-Dihydroxy-isovalerate + NADP in the cytosol. 2,3-Dihydroxy-3-methylbutanoate:NADP+ oxidoreductase (isomerizing) (EC 1.1.1.86), encoded by peg.2832 [peg_DOT_2832].
- 2,3-Dihydroxy-isovalerate → 3-Methyl-2-oxobutanoate + H2O in the cytosol. 2,3-Dihydroxy-3-methylbutanoate hydro-lyase (EC 4.2.1.9), encoded by peg.2193 [peg_DOT_2193].
- 5-10-Methylenetetrahydrofolate + 3-Methyl-2-oxobutanoate + H2O ⇌ 2-Dehydropantoate + Tetrahydrofolate in the cytosol. 5,10-Methylenetetrahydrofolate:3-methyl-2-oxobutanoate (EC 2.1.2.11), encoded by peg.2247 [peg_DOT_2247].
- Pantoate + NADP ⇌ 2-Dehydropantoate + NADPH + H+ in the cytosol. (R)-Pantoate:NADP+ 2-oxidoreductase (EC 1.1.1.169), encoded by peg.1513 [peg_DOT_1513] or peg.1446 [peg_DOT_1446].
- ATP + PAN ⇌ 4-phosphopantothenate + ADP in the cytosol. ATP:pantothenate 4'-phosphotransferase (EC 2.7.1.33), encoded by peg.2381 [peg_DOT_2381] or peg.70 [peg_DOT_70].
- L-Cysteine + CTP + 4-phosphopantothenate → CMP + PPi + (R)-4'-Phosphopantothenoyl-L-cysteine in the cytosol. phosphopantothenate-cysteine ligase (EC 6.3.2.5), encoded by peg.1572 [peg_DOT_1572].
- (R)-4'-Phosphopantothenoyl-L-cysteine + H+ → Phosphopantetheine + CO2 in the cytosol. N-[(R)-4'-Phosphopantothenoyl]-L-cysteine carboxy-lyase (EC 4.1.1.36), encoded by peg.1572 [peg_DOT_1572].
- ATP + Phosphopantetheine ⇌ PPi + Dephospho-CoA in the cytosol. ATP:pantetheine-4'-phosphate adenylyltransferase (EC 2.7.7.3), encoded by peg.1504 [peg_DOT_1504].
- ATP + Dephospho-CoA → CoA + ADP in the cytosol. ATP:dephospho-CoA 3'-phosphotransferase (EC 2.7.1.24), encoded by peg.2909 [peg_DOT_2909].
- CoA + apo-ACP ⇌ ACP + Adenosine 3-5-bisphosphate in the cytosol. CoA:apo-[acyl-carrier-protein] pantetheinephosphotransferase (EC 2.7.8.-, 2.7.8.7), encoded by peg.462 [peg_DOT_462] and peg.1594 [peg_DOT_1594].